One subsystem of output_orthofinder_from_HS (PaulineGHG/aucomana), a genome-scale metabolic model of an organism or community that the file does not name: 4 reactions and 12 genes.

reaction | equation | compartment | EC | gene rule | PMID
fumarate hydratase | (S)-malate ⇌ H2O + fumarate | cytosol | - | (EC042_4487) or (EC042_1779) or (EC042_1780) | -
fumarate reductase, D subunit | a menaquinol + fumarate ⇌ a menaquinone + succinate | cytosol | - | (EC042_4630) or (EC042_4628) or (EC042_4629) or (EC042_4627) | -
succinate-CoA ligase | succinate + CoA + ATP ⇌ succinyl-CoA + ADP + phosphate | cytosol | - | (EC042_0745) or (EC042_0746) | -
malate dehydrogenase (oxaloacetate-decarboxylating) | (S)-malate + NAD+ ⇌ oxaloacetate + NADH + H+ | cytosol | - | (EC042_3521) or (EC042_0891) or (EC042_1612) | -

Genes: EC042_4487, EC042_1779, EC042_1780, EC042_3521, EC042_0891, EC042_1612, EC042_4630, EC042_4628, EC042_4629, EC042_4627, EC042_0745, EC042_0746

Subsystem: incomplete reductive TCA cycle